NADH to cytochrome bo oxidase electron transfer I in an organism or community that the file does not name
Subsystem of Fischerella-sp-NIES-3754 (paromita98/RECONSTRUCTION-OF-GENOME-SCALE-METABOLIC-MODEL), a genome-scale metabolic model of an organism or community that the file does not name. It holds 3 reactions and 7 genes.

1. quinone reductase, EC 1.6.5.2
   H+ + NADH + Menaquinone 7 => NAD + mql7  (cytosol)

2. NADH:ubiquinone oxidoreductase, EC 1.6.5.9
   H+ + NADH + Q => NAD + QH2  (cytosol)
   Genes: (NZ_AP017305_1_1422568_1421348 or NZ_AP017305_1_3721052_3722206 or NZ_AP017305_1_4397367_4396132 or NZ_AP017305_1_58048_59544) and NZ_AP017305_1_3435834_3434923 and NZ_AP017305_1_4293958_4295202 and NZ_AP017305_1_55696_57768

3. quinone reductase, EC 1.6.5.2
   H+ + NADH + 2-Demethylmenaquinone 8 => NAD + 2-Demethylmenaquinol 8  (cytosol)